Lactobacillus fermentum strain 279 (Tjmoutinho/Lactobacillus): Fatty acid biosynthesis
Organism: Limosilactobacillus fermentum
25 reactions and 5 genes.
The model file names no subsystems; reactions are grouped by the subsystem or pathway that their identifiers have in BiGG, VMH, KEGG or MetaCyc, so a group may be only a fragment of its pathway.

1. Dodecanoyl-[acyl-carrier protein]:malonyl-CoA C-acyltransferase(decarboxylating, oxoacyl- and enoyl-reducing) (rxn05324_c), EC 1.3.1.9, 2.3.1.86
   NADH + 2 H+ + (2E)-Dodecenoyl-[acp] => NAD + Dodecanoyl-ACP  (cytosol)
   Genes: 1613_._165_._peg_._1468

2. dodecanoyl-[acyl-carrier-protein]:malonyl-[acyl-carrier-protein] C-acyltransferase (decarboxylating) (rxn05345_c), EC 2.3.1.179, 2.3.1.180, 2.3.1.41
   Dodecanoyl-ACP + Malonyl-acyl-carrierprotein- => CO2 + 3-oxotetradecanoyl-acp + ACP  (cytosol)
   Genes: 1613_._165_._peg_._1474 and 1613_._165_._peg_._1478

3. (3R)-3-Hydroxytetradecanoyl-[acyl-carrier-protein]:NADP+ oxidoreductase (rxn05342_c), EC 1.1.1.100, 2.3.1.85, 2.3.1.86
   NADP + HMA <=> NADPH + 3-oxotetradecanoyl-acp  (cytosol)
   Genes: 1613_._165_._peg_._1626

4. [Acyl-carrier-protein] acetyltransferase (rxn05458_c)
   CoA + H+ + hexadecanoyl-acp <=> Palmitoyl-CoA + ACP  (cytosol)
   Genes: 1613_._165_._peg_._1476

5. Malonyl-CoA:[acyl-carrier-protein] S-malonyltransferase (rxn05465_c), EC 2.3.1.39, 2.3.1.85, 2.3.1.86
   H+ + Malonyl-CoA + ACP <=> CoA + Malonyl-acyl-carrierprotein-  (cytosol)
   Genes: 1613_._165_._peg_._1476

6. butyryl-[acyl-carrier protein]:malonyl-[acyl-carrier-protein] C-acyltransferase (decarboxylating) (rxn05346_c), EC 2.3.1.179, 2.3.1.180, 2.3.1.41
   Butyryl-ACP + Malonyl-acyl-carrierprotein- => CO2 + 3-Oxohexanoyl-[acp] + ACP  (cytosol)
   Genes: 1613_._165_._peg_._1474 and 1613_._165_._peg_._1478

7. (3R)-3-Hydroxyhexanoyl-[acyl-carrier-protein]:NADP+ oxidoreductase (rxn05337_c), EC 1.1.1.100, 2.3.1.85, 2.3.1.86
   NADP + D-3-Hydroxyhexanoyl-[acp] <=> NADPH + 3-Oxohexanoyl-[acp]  (cytosol)
   Genes: 1613_._165_._peg_._1626

8. acetyl-CoA:[acyl-carrier-protein] S-acetyltransferase (rxn05349_c), EC 2.3.1.179, 2.3.1.180, 2.3.1.38
   Acetyl-CoA + ACP <=> CoA + Acetyl-ACP  (cytosol)
   Genes: 1613_._165_._peg_._1474 and 1613_._165_._peg_._1478

9. Acyl-[acyl-carrier-protein]:malonyl-[acyl-carrier-protein] C-acyltransferase (decarboxylating) (rxn05347_c), EC 2.3.1.179, 2.3.1.180, 2.3.1.41
   Malonyl-acyl-carrierprotein- + Acetyl-ACP => CO2 + Acetoacetyl-ACP + ACP  (cytosol)
   Genes: 1613_._165_._peg_._1474 and 1613_._165_._peg_._1478

10. (3R)-3-Hydroxybutanoyl-[acyl-carrier protein]:NADP+ oxidoreductase (rxn05339_c), EC 1.1.1.100, 2.3.1.85, 2.3.1.86
   NADP + (R)-3-Hydroxybutanoyl-[acyl-carrier protein] <=> NADPH + Acetoacetyl-ACP  (cytosol)
   Genes: 1613_._165_._peg_._1626

11. hexanoyl-[acyl-carrier protein]:malonyl-[acyl-carrier-protein] C-acyltransferase (decarboxylating) (rxn05350_c), EC 2.3.1.179, 2.3.1.180, 2.3.1.41
   H+ + Hexanoyl-ACP + Malonyl-acyl-carrierprotein- => CO2 + 3-oxooctanoyl-acp + ACP  (cytosol)
   Genes: 1613_._165_._peg_._1474 and 1613_._165_._peg_._1478

12. (3R)-3-Hydroxyoctanoyl-[acyl-carrier-protein]:NADP+ oxidoreductase (rxn05341_c), EC 1.1.1.100, 2.3.1.85, 2.3.1.86
   NADP + (R)-3-Hydroxyoctanoyl-[acyl-carrier protein] <=> NADPH + H+ + 3-oxooctanoyl-acp  (cytosol)
   Genes: 1613_._165_._peg_._1626

13. Decanoyl-[acyl-carrier protein]:malonyl-[acyl-carrier-protein] C-acyltransferase (decarboxylating) (rxn05348_c), EC 2.3.1.179, 2.3.1.180, 2.3.1.41
   Decanoyl-ACP + Malonyl-acyl-carrierprotein- => CO2 + 3-oxododecanoyl-acp + ACP  (cytosol)
   Genes: 1613_._165_._peg_._1474 and 1613_._165_._peg_._1478

14. (3R)-3-Hydroxydodecanoyl-[acyl-carrier-protein]:NADP+ oxidoreductase (rxn05340_c), EC 1.1.1.100, 2.3.1.85, 2.3.1.86
   NADP + D-3-Hydroxydodecanoyl-[acp] <=> NADPH + 3-oxododecanoyl-acp  (cytosol)
   Genes: 1613_._165_._peg_._1626

15. Tetradecanoyl-[acyl-carrier protein]:malonyl-[acyl-carrier-protein] C-acyltransferase (decarboxylating) (rxn05344_c), EC 2.3.1.179, 2.3.1.180, 2.3.1.41
   Myristoyl-ACP + Malonyl-acyl-carrierprotein- => CO2 + 3-oxohexadecanoyl-acp + ACP  (cytosol)
   Genes: 1613_._165_._peg_._1474 and 1613_._165_._peg_._1478

16. (3R)-3-Hydroxypalmitoyl-[acyl-carrier-protein]:NADP+ oxidoreductase (rxn05336_c), EC 1.1.1.100, 2.3.1.85, 2.3.1.86
   NADP + R-3-hydroxypalmitoyl-acyl-carrierprotein- <=> NADPH + 3-oxohexadecanoyl-acp  (cytosol)
   Genes: 1613_._165_._peg_._1626

17. Octanoyl-[acyl-carrier protein]:malonyl-[acyl-carrier-protein] C-acyltransferase (decarboxylating) (rxn05343_c), EC 2.3.1.179, 2.3.1.180, 2.3.1.41
   Octanoyl-ACP + Malonyl-acyl-carrierprotein- => CO2 + 3-oxodecanoyl-acp + ACP  (cytosol)
   Genes: 1613_._165_._peg_._1474 and 1613_._165_._peg_._1478

18. (3R)-3-Hydroxydecanoyl-[acyl-carrier-protein]:NADP+ oxidoreductase (rxn05338_c), EC 1.1.1.100, 2.3.1.85, 2.3.1.86
   NADP + (R)-3-Hydroxydecanoyl-[acyl-carrier protein] <=> NADPH + H+ + 3-oxodecanoyl-acp  (cytosol)
   Genes: 1613_._165_._peg_._1626

19. Decanoyl-[acyl-carrier protein]:malonyl-CoA C-acyltransferase(decarboxylating, oxoacyl- and enoyl-reducing) (rxn05327_c), EC 1.3.1.9, 2.3.1.86
   NADH + 2 H+ + (2E)-Decenoyl-[acp] => NAD + Decanoyl-ACP  (cytosol)
   Genes: 1613_._165_._peg_._1468

20. Butyryl-[acyl-carrier protein]:malonyl-CoA C-acyltransferase(decarboxylating, oxoacyl- and enoyl-reducing) (rxn05322_c), EC 1.3.1.9, 2.3.1.86
   NADH + 2 H+ + But-2-enoyl-[acyl-carrier protein] => NAD + Butyryl-ACP  (cytosol)
   Genes: 1613_._165_._peg_._1468

21. rxn07579 (rxn07579_c), EC 1.3.1.-, 1.3.1.9
   NADH + H+ + (2E)-Octadecenoyl-[acp] <=> NAD + Stearoyl-[acyl-carrier protein]  (cytosol)
   Genes: 1613_._165_._peg_._1468

22. Octanoyl-[acyl-carrier protein]:malonyl-CoA C-acyltransferase(decarboxylating, oxoacyl- and enoyl-reducing) (rxn05325_c), EC 1.3.1.9, 2.3.1.86
   NADH + H+ + (2E)-Octenoyl-[acp] => NAD + Octanoyl-ACP  (cytosol)
   Genes: 1613_._165_._peg_._1468

23. Hexadecanoyl-[acyl-carrier protein]:malonyl-CoA C-acyltransferase(decarboxylating, oxoacyl- and enoyl-reducing) (rxn05328_c), EC 1.3.1.9, 2.3.1.86
   NADH + H+ + (2E)-Hexadecenoyl-[acp] => NAD + hexadecanoyl-acp  (cytosol)
   Genes: 1613_._165_._peg_._1468

24. Tetradecanoyl-[acyl-carrier protein]:malonyl-CoA C-acyltransferase(decarboxylating, oxoacyl- and enoyl-reducing) (rxn05323_c), EC 1.3.1.9, 2.3.1.86
   NADH + 2 H+ + (2E)-Tetradecenoyl-[acp] => NAD + Myristoyl-ACP  (cytosol)
   Genes: 1613_._165_._peg_._1468

25. Hexanoyl-[acyl-carrier protein]:malonyl-CoA C-acyltransferase(decarboxylating, oxoacyl- and enoyl-reducing) (rxn05326_c), EC 1.3.1.9, 2.3.1.86
   NADH + H+ + (2E)-Hexenoyl-[acp] => NAD + Hexanoyl-ACP  (cytosol)
   Genes: 1613_._165_._peg_._1468

Genes: 1613_._165_._peg_._1474, 1613_._165_._peg_._1478, 1613_._165_._peg_._1468, 1613_._165_._peg_._1476, 1613_._165_._peg_._1626